Tyrosine metabolism in Synechocystis sp. PCC 6803
Subsystem of Path2Models BMID000000142694, a genome-scale metabolic model of Synechocystis sp. PCC 6803. It holds 15 reactions and 8 genes.
The model assigns no subsystems; reactions are grouped by the KEGG pathway of their KEGG reaction, so a group may be only a fragment of its pathway. Arrows are two-way because the pipeline did not curate directions.

reaction | equation | compartment | EC | gene rule | PMID
4-Hydroxyphenylpyruvate:oxygen oxidoreductase (hydroxylating,decarboxylating) | CO(2) + homogentisate <-> 3-(4-hydroxyphenyl)pyruvate + dioxygen | intracellular | 1.13.11.27 | MYO_126260 | -
L-tyrosine:2-oxoglutarate aminotransferase | 2-oxoglutarate + L-tyrosine zwitterion <-> 3-(4-hydroxyphenyl)pyruvate + L-glutamate | intracellular | 2.6.1.1, 2.6.1.5, 2.6.1.57, 2.6.1.9 | MYO_123210 or MYO_112970 | -
L-Tyrosine:oxygen oxidoreductase (deaminating) | H(+) + H2O + dioxygen + L-tyrosine zwitterion <-> H(+) + NH4(+) + 3-(4-hydroxyphenyl)pyruvate + hydrogen peroxide | intracellular | 1.4.3.2 | MYO_112970 or MYO_123210 | -
L-tyrosine:pyruvate aminotransferase | pyruvate + L-tyrosine zwitterion <-> 3-(4-hydroxyphenyl)pyruvate + L-alanine zwitterion | intracellular | 2.6.1.58 | MYO_112970 or MYO_123210 | -
L-Normetanephrine:oxygen oxidoreductase (deaminating) (copper-containing) | H2O + dioxygen + L-Normetanephrine <-> NH4(+) + 3-methoxy-4-hydroxyphenylglycolaldehyde + hydrogen peroxide | intracellular | 1.4.3.4 | MYO_121970 | -
L-Metanephrine:oxygen oxidoreductase (deaminating) (flavin-containing) | H(+) + H2O + dioxygen + Metanephrine <-> H(+) + 3-methoxy-4-hydroxyphenylglycolaldehyde + hydrogen peroxide + methylammonium | intracellular | 1.4.3.4 | MYO_121970 | -
4-[(1R)-1-Hydroxy-2-(methylamino)ethyl]-1,2-benzenediol:oxygen oxidoreductase(deaminating)(flavin-containing) | H2O + R-adrenaline + dioxygen <-> 3,4-dihydroxymandelaldehyde + hydrogen peroxide + methylammonium | intracellular | 1.4.3.4 | MYO_121970 | -
4-[(1R)-2-Amino-1-hydroxyethyl]-1,2-benzenediol:oxygen oxidoreductase(deaminating)(flavin-containing) | H(+) + H2O + dioxygen + noradrenaline <-> H(+) + NH4(+) + 3,4-dihydroxymandelaldehyde + hydrogen peroxide | intracellular | 1.4.3.4 | MYO_121970 | -
3,4-dihydroxyphenylethyleneglycol:NAD+ oxidoreductase | 3,4-dihydroxyphenylethyleneglycol + NAD(+) <-> H(+) + NADH(2-) + 3,4-dihydroxymandelaldehyde | intracellular | 1.1.1.1 | MYO_15950 or MetaCyc_GJOT_1851_MONOMER | -
Succinate-semialdehyde:NAD+ oxidoreductase | 2 H(+) + NADH(2-) + succinate(2-) <-> 4-oxobutanoate + H2O + NAD(+) | intracellular | 1.2.1.16, 1.2.1.24 | MYO_121460 | -
4-Hydroxyphenylethanol:NAD+ oxidoreductase | H(+) + NADH(2-) + (4-hydroxyphenyl)acetaldehyde <-> 2-(4-hydroxyphenyl)ethanol + NAD(+) | intracellular | 1.1.1.1, 1.1.1.90 | MetaCyc_GJOT_1851_MONOMER | -
Succinate-semialdehyde:NADP+ oxidoreductase | 2 H(+) + succinate(2-) + NADPH <-> 4-oxobutanoate + H2O + NADP(+) | intracellular | 1.2.1.16, 1.2.1.79 | MYO_121460 or MetaCyc_GJOT_2157_MONOMER | -
4-(2-Aminoethyl)-1,2-benzenediol:oxygen oxidoreductase(deaminating)(flavin-containing) | H2O + dopamine + dioxygen <-> 3,4-dihydroxyphenylacetaldehyde + NH4(+) + hydrogen peroxide | intracellular | 1.4.3.21, 1.4.3.4, 1.4.3.6, 1.4.9.2 | MYO_121970 | -
3-Methoxytyramine:oxygen oxidoreductase (deaminating) (copper-containing) | H2O + 3-methoxytyramine + dioxygen <-> NH4(+) + hydrogen peroxide + (4-hydroxy-3-methoxyphenyl)acetaldehyde | intracellular | 1.4.3.4 | MYO_121970 | -
Tyramine:oxygen oxidoreductase(deaminating)(flavin-containing) | H2O + dioxygen + tyramine <-> NH4(+) + hydrogen peroxide + (4-hydroxyphenyl)acetaldehyde | intracellular | 1.4.3.21, 1.4.3.22, 1.4.3.4, 1.4.3.6, 1.4.9.2 | MYO_121970 | -